One subsystem of Published model iSO783, a genome-scale metabolic model of Shewanella oneidensis MR-1: 6 reactions and 7 genes.
The model file names no subsystems; reactions are grouped by the subsystem or pathway that their identifiers have in BiGG, VMH, KEGG or MetaCyc, so a group may be only a fragment of its pathway.

reaction | equation | compartment | EC | gene rule | PMID
Isocitrate lyase | icit => glx + succ | cytoplasm | 4.1.3.1 | SO1484 | -
Malate synthase | accoa + glx + h2o => coa + h + mal-L | cytoplasm | 2.3.3.9 | SO1483 | -
Malic enzyme (NADP) | mal-L + nadp => co2 + nadph + pyr | cytoplasm | 1.1.1.40 | SO4118 or SO3855 | -
Inorganic diphosphatase | h2o + ppi => h + 2 pi | cytoplasm | 3.6.1.1 | SO4190 | -
Phosphoenolpyruvate carboxylase | co2 + h2o + pep => h + oaa + pi | cytoplasm | 4.1.1.31 | SO0274 | -
Phosphoenolpyruvate carboxykinase | atp + oaa => adp + co2 + pep | cytoplasm | 4.1.1.49 | SO0162 | -

Genes: SO1484, SO1483, SO4118, SO3855, SO4190, SO0274, SO0162

Subsystem: Anaplerotic Reactions